Degradation of alkylacylglycerolipids in an organism or community that the file does not name
Subsystem of new_model_v2 (LewisLabUCSD/celegans_reconciliation), a genome-scale metabolic model of an organism or community that the file does not name. It holds 3 reactions and 5 genes.

- O2 + Tetrahydrobiopterin + 1-Alkyl-2-lyso-sn-glycero-3-phosphocholine -> H2O + 6,7-Dihydrobiopterin + 1-hydroxyalkyl-2-lyso-sn-glycero-3-phosphocholine in the cytosol. glyceryl-ether monoxygenase, encoded by BE10.2.
- 1-hydroxyalkyl-2-lyso-sn-glycero-3-phosphocholine -> sn-Glycero-3-phosphocholine + Fatty aldehyde in the cytosol. Hydroxyalkyl-sn-glycerol decomposition, encoded by NA.
- H2O + NAD+ + Fatty aldehyde <-> 2 H+ + NADH + R total 7 in the cytosol. aldehyde:NAD+ oxidoreductase, encoded by (K04F1.15 or T05H4.13) or F54D8.32.